Pyrimidine catabolism in Escherichia coli CFT073
Subsystem of AGORA2 Escherichia coli CFT073, a genome-scale metabolic model of Escherichia coli CFT073, version 2.01. It holds 16 reactions and 22 genes.

1. ATP:2-deoxy-5-hydroxymethylcytidine-5-diphosphate phosphotransferase (2DOHMC5DPT)
   2-Deoxy-5-hydroxymethylcytidine-5-diphosphate + ATP ⇌ 2-Deoxy-5-hydroxymethylcytidine-5-triphosphate + ADP  (cytosol)
   Genes: WP_000963841.1

2. Cytosine Deaminase (CSND), EC 3.5.4.1
   cytosine + Water + proton → Ammonium + uracil  (cytosol)
   Genes: WP_001443227.1 or C_RS02125

3. Pyrimidine-Nucleoside Phosphorylase (Uracil) (PYNP2r), EC 2.4.2.2, 2.4.2.3
   hydrogenphosphate + Uridine ⇌ alpha-D-Ribose 1-phosphate + uracil  (cytosol)
   Genes: WP_000045172.1 or C_RS22545

4. dCTP aminohydrolase (dUMP-forming) (DCTPAH)
   dCTP + 2 Water → dUMP + Ammonium + Diphosphate  (cytosol)
   Genes: WP_000553553.1 or C_RS12685

5. 5-Nucleotidase (dUMP) (NTD1), EC 3.1.3.5, 3.1.3.89
   dUMP + Water → Deoxyuridine + hydrogenphosphate  (cytosol)
   Genes: (C_RS23135 or C_RS02760 or C_RS23140 or C_RS23150) or C_RS15725

6. Dihydropyrimidinase (5, 6-Dihydrouracil) (DHPM1), EC 3.5.2.2
   5,6-dihydrouracil + Water → N-carbamoyl-beta-alaninate + proton  (cytosol)
   Genes: C_RS11635 or C_RS24740

7. Dihydropyrimidinase (Dihydrothymine) (DHPM2), EC 3.5.2.2
   5,6-dihydrothymine + Water → 3-Ureidoisobutyrate + proton  (cytosol)
   Genes: C_RS24740 or C_RS11635

8. DUTP Diphosphatase (DUTPDP), EC 3.6.1.-, 3.6.1.23, 3.6.1.9
   dUTP + Water → dUMP + proton + Diphosphate  (cytosol)
   Genes: (WP_000976070.1 or C_RS21070) or (WP_001305111.1 or C_RS18105 or WP_000892317.1)

9. 5-Methylcytosine aminohydrolase (MCSNAH1r), EC 3.5.4.1
   5-Methylcytosine + Water + proton → Ammonium + Thymine  (cytosol)
   Genes: C_RS02125 or WP_001443227.1

10. Thymidine Phosphorylase (TMDPP), EC 2.4.2.2, 2.4.2.4
   hydrogenphosphate + Thymidine ⇌ 2-Deoxy-D-ribose 1-phosphate + Thymine  (cytosol)
   Genes: WP_000477811.1 or C_RS25825

11. 5-Nucleotidase (UMP) (NTD2), EC 3.1.3.5
   Water + UMP → hydrogenphosphate + Uridine  (cytosol)
   Genes: C_RS02760 or C_RS23135 or C_RS23140 or C_RS23150

12. 5-Nucleotidase (dCMP) (NTD3), EC 3.1.3.5, 3.1.3.89
   dCMP + Water → Deoxycytidine + hydrogenphosphate  (cytosol)
   Genes: C_RS02760 or C_RS23135 or C_RS23140 or C_RS23150

13. Deoxycytidine Deaminase (DCYTD), EC 3.5.4.5
   Deoxycytidine + Water + proton → Deoxyuridine + Ammonium  (cytosol)
   Genes: (C_RS12685 or WP_000553553.1) or C_RS02980

14. 5-Nucleotidase (CMP) (NTD4), EC 3.1.3.5, 3.1.3.91
   CMP + Water → Cytidine + hydrogenphosphate  (cytosol)
   Genes: C_RS23140 or C_RS23150 or C_RS23135 or C_RS02760

15. Cytidine Deaminase (CYTD), EC 3.5.4.5
   Cytidine + Water + proton → Ammonium + Uridine  (cytosol)
   Genes: (C_RS12685 or WP_000553553.1) or C_RS02980

16. 5-Nucleotidase (dTMP) (NTD5), EC 3.1.3.35, 3.1.3.5, 3.1.3.89
   dTMP + Water → hydrogenphosphate + Thymidine  (cytosol)
   Genes: C_RS23140 or C_RS23150 or C_RS23135 or C_RS02760